Cysteine and methionine metabolism in Staphylococcus lugdunensis (strain N920143)
Subsystem of Path2Models BMID000000142318, a genome-scale metabolic model of Staphylococcus lugdunensis (strain N920143). It holds 22 reactions and 20 genes.
The model assigns no subsystems; reactions are grouped by the KEGG pathway of their KEGG reaction, so a group may be only a fragment of its pathway. Arrows are two-way because the pipeline did not curate directions.

- ATP + L-aspartate(1-) ⇌ 4-phosphonato-L-aspartic acid(2-) + ADP in the intracellular. ATP:L-aspartate 4-phosphotransferase (EC 2.7.2.4), encoded by SLUG_14830 or SLUG_15720.
- H(+) + 4-phosphonato-L-aspartic acid(2-) + NADPH ⇌ L-aspartate 4-semialdehyde + NADP(+) + phosphate in the intracellular. L-Aspartate-4-semialdehyde:NADP+ oxidoreductase (phosphorylating) (EC 1.2.1.11), encoded by SLUG_14840.
- H(+) + NADH(2-) + L-aspartate 4-semialdehyde ⇌ L-homoserine zwitterion + NAD(+) in the intracellular. L-Homoserine:NAD+ oxidoreductase (EC 1.1.1.3), encoded by SLUG_15710.
- H(+) + L-aspartate 4-semialdehyde + NADPH ⇌ L-homoserine zwitterion + NADP(+) in the intracellular. L-homoserine:NADP+ oxidoreductase (EC 1.1.1.3), encoded by SLUG_15710.
- CoA + O-acetyl-L-homoserine zwitterion ⇌ acetyl-CoA(4-) + L-homoserine zwitterion in the intracellular. Acetyl-CoA:L-homoserine O-acetyltransferase (EC 2.3.1.31), encoded by SLUG_00110.
- CoA + O-acetyl-L-serine zwitterion ⇌ acetyl-CoA(4-) + L-serine in the intracellular. acetyl-CoA:L-serine O-acetyltransferase (EC 2.3.1.30), encoded by SLUG_22780.
- 2-aminoacrylic acid + H2O ⇌ L-serine in the intracellular. L-Serine hydro-lyase (EC 4.3.1.17), encoded by SLUG_04660 or SLUG_04670.
- H(+) + NADH(2-) + 3-mercaptopyruvate ⇌ NAD(+) + 3-Mercaptolactate in the intracellular. 3-Mercaptolactate:NAD+ oxidoreductase (EC 1.1.1.27), encoded by SLUG_00750 or SLUG_04550.
- adenine + 5-S-methyl-5-thio-alpha-D-ribofuranose ⇌ 5'-S-methyl-5'-thioadenosine + H2O in the intracellular. Methylthioadenosine methylthioribohydrolase (EC 3.2.2.16, 3.2.2.9), encoded by SLUG_13130.
- H2O + L-cystathionine dizwitterion ⇌ homocysteine zwitterion + NH4(+) + pyruvate in the intracellular. L-cystathionine L-homocysteine-lyase (deaminating; pyruvate-forming) (EC 4.4.1.8), encoded by SLUG_02260 or SLUG_23970.
- homocysteine zwitterion + 5-methyltetrahydropteroyltri-L-glutamate(4-) ⇌ tetrahydropteroyltri-L-glutamate(4-) + L-methionine zwitterion in the intracellular. 5-Methyltetrahydropteroyltri-L-glutamate:L-homocysteine S-methyltransferase (EC 2.1.1.14), encoded by SLUG_23990 or SLUG_23980.
- H2O + ATP + L-methionine zwitterion ⇌ diphosphate(3-) + S-adenosyl-L-methionine + phosphate in the intracellular. ATP:L-methionine S-adenosyltransferase (EC 2.5.1.6), encoded by SLUG_11470.
- H(+) + S-adenosyl-L-homocysteine + L-methionine zwitterion ⇌ homocysteine zwitterion + S-adenosyl-L-methionine in the intracellular. S-Adenosyl-L-methionine:L-homocysteine S-methyltransferase (EC 2.1.1.-, 2.1.1.10), encoded by SLUG_23980 or SLUG_23990.
- homocysteine zwitterion + (S)-4,5-dihydroxypentane-2,3-dione ⇌ S-(5-deoxy-D-ribos-5-yl)-L-homocysteine zwitterion in the intracellular. S-(5-deoxy-D-ribos-5-yl)-L-homocysteine homocysteine-lyase [(4S)-4,5-dihydroxypentan-2,3-dione-forming] (EC 4.4.1.21), encoded by SLUG_09320.
- adenine + S-(5-deoxy-D-ribos-5-yl)-L-homocysteine zwitterion ⇌ S-adenosyl-L-homocysteine + H2O in the intracellular. S-Adenosyl-L-homocysteine homocysteinylribohydrolase (EC 3.2.2.9), encoded by SLUG_13130.
- O-acetyl-L-homoserine zwitterion + hydrogen sulfide ⇌ homocysteine zwitterion + acetate in the intracellular. O-acetyl-L-homoserine:hydrogen sulfide S-(3-amino-3-carboxypropyl)transferase (EC 2.5.1.49, 4.2.99.10, 4.2.99.8), encoded by SLUG_05230.
- acetate + L-cysteine zwitterion ⇌ O-acetyl-L-serine zwitterion + hydrogen sulfide in the intracellular. O3-acetyl-L-serine:hydrogen-sulfide 2-amino-2-carboxyethyltransferase (EC 2.5.1.47, 2.5.1.49, 2.5.1.65, 4.2.99.8), encoded by SLUG_22950 or SLUG_23520.
- H2O + L-cysteine zwitterion ⇌ H(+) + NH4(+) + pyruvate + hydrogen sulfide in the intracellular. L-Cysteine hydrogen-sulfide-lyase (deaminating; pyruvate-forming) (EC 4.1.99.1, 4.4.1.1, 4.4.1.8), encoded by SLUG_02260 or SLUG_23970.
- H2O + L-cystine zwitterion ⇌ NH4(+) + pyruvate + 3-disulfanyl-L-alanine zwitterion in the intracellular. L-Cystine L-Cysteine-lyase (deaminating) (EC 4.4.1.1, 4.4.1.8), encoded by SLUG_02260 or SLUG_23970.
- H(+) + thioredoxin + trioxidosulfanidosulfate(1-) + O-acetyl-L-homoserine zwitterion ⇌ homocysteine zwitterion + thioredoxin disulfide + acetate + HSO(3)(-) in the intracellular. O-acetyl-L-homoserine acetate-lyase (L-homocysteine forming) (EC 2.5.1.49), encoded by SLUG_05230.
- L-methionine zwitterion + (6S)-5,6,7,8-tetrahydrofolate ⇌ homocysteine zwitterion + 5-methyltetrahydrofolate(2-) in the intracellular. 5-Methyltetrahydrofolate:L-homocysteine S-methyltransferase (EC 2.1.1.13, 2.1.1.14), encoded by SLUG_23980 or SLUG_23990.
- homocysteine zwitterion + betaine ⇌ N,N-dimethylglycine zwitterion + L-methionine zwitterion in the intracellular. Trimethylaminoacetate:L-homosysteine S-methyltransferase (EC 2.1.1.5), encoded by SLUG_23980 or SLUG_23990.

Genes: SLUG_14830, SLUG_15720, SLUG_14840, SLUG_15710, SLUG_13130, SLUG_02260, SLUG_23970, SLUG_23990, SLUG_23980, SLUG_11470, SLUG_09320, SLUG_22950, SLUG_23520, SLUG_22780, SLUG_04660, SLUG_04670, SLUG_00750, SLUG_04550, SLUG_00110, SLUG_05230